A KEGG organism pathway
Organism: Morganella morganii (Prokaryotes > Bacteria > Enterobacteria > Morganella)
Projected from a reference pathway through KEGG orthologs, so not all of it need apply to this organism.

Reaction sequence 1:
Step 1: Pyruvate => (S)-2-Acetolactate. (S)-2-Acetolactate + CO2 <=> 2 Pyruvate (R00226, EC 2.2.1.6). Catalysed by acetolactate synthase I/II/III large subunit: MU9_267, MU9_3070, MU9_744; acetolactate synthase I/III small subunit: MU9_3069, MU9_745; acetolactate synthase II small subunit: MU9_266.
Step 2: (S)-2-Acetolactate <=> 3-Hydroxy-3-methyl-2-oxobutanoic acid (R05071, EC 1.1.1.86). Catalysed by ketol-acid reductoisomerase: MU9_261.
Step 3: 3-Hydroxy-3-methyl-2-oxobutanoic acid => (R)-2,3-Dihydroxy-3-methylbutanoate. (R)-2,3-Dihydroxy-3-methylbutanoate + NADP+ <=> 3-Hydroxy-3-methyl-2-oxobutanoic acid + NADPH + H+ (R04440, EC 1.1.1.86). Catalysed by ketol-acid reductoisomerase: MU9_261.
  Alternative to steps 2-3: (S)-2-Acetolactate => (R)-2,3-Dihydroxy-3-methylbutanoate. (R)-2,3-Dihydroxy-3-methylbutanoate + NADP+ <=> (S)-2-Acetolactate + NADPH + H+ (R04439, EC 1.1.1.86). Catalysed by ketol-acid reductoisomerase: MU9_261.
Step 4: (R)-2,3-Dihydroxy-3-methylbutanoate => 3-Methyl-2-oxobutanoic acid. (R)-2,3-Dihydroxy-3-methylbutanoate <=> 3-Methyl-2-oxobutanoic acid + H2O (R04441, EC 4.2.1.9). Catalysed by dihydroxy-acid dehydratase: MU9_264.
Step 5: 3-Methyl-2-oxobutanoic acid <=> L-Valine. L-Valine + 2-Oxoglutarate <=> 3-Methyl-2-oxobutanoic acid + L-Glutamate (R01214, EC 2.6.1.42). Catalysed by branched-chain amino acid aminotransferase: MU9_265.
Step 6: New starting compound: 2-Oxobutanoate => (S)-2-Aceto-2-hydroxybutanoate. Pyruvate + 2-Oxobutanoate <=> (S)-2-Aceto-2-hydroxybutanoate + CO2 (R08648, EC 2.2.1.6). Catalysed by acetolactate synthase I/II/III large subunit: MU9_267, MU9_3070, MU9_744; acetolactate synthase I/III small subunit: MU9_3069, MU9_745; acetolactate synthase II small subunit: MU9_266.
Step 7: (S)-2-Aceto-2-hydroxybutanoate <=> (R)-3-Hydroxy-3-methyl-2-oxopentanoate (R05069, EC 1.1.1.86). Catalysed by ketol-acid reductoisomerase: MU9_261.
Step 8: (R)-3-Hydroxy-3-methyl-2-oxopentanoate => (R)-2,3-Dihydroxy-3-methylpentanoate. (R)-2,3-Dihydroxy-3-methylpentanoate + NADP+ <=> (R)-3-Hydroxy-3-methyl-2-oxopentanoate + NADPH + H+ (R05068, EC 1.1.1.86). Catalysed by ketol-acid reductoisomerase: MU9_261.
Step 9: (R)-2,3-Dihydroxy-3-methylpentanoate => (S)-3-Methyl-2-oxopentanoic acid. (R)-2,3-Dihydroxy-3-methylpentanoate <=> (S)-3-Methyl-2-oxopentanoic acid + H2O (R05070, EC 4.2.1.9). Catalysed by dihydroxy-acid dehydratase: MU9_264.
Step 10: (S)-3-Methyl-2-oxopentanoic acid <=> L-Isoleucine. L-Isoleucine + 2-Oxoglutarate <=> (S)-3-Methyl-2-oxopentanoic acid + L-Glutamate (R02199, EC 2.6.1.42). Catalysed by branched-chain amino acid aminotransferase: MU9_265.

Reaction sequence 2:
Step 1: L-Aspartate => 4-Phospho-L-aspartate. ATP + L-Aspartate <=> ADP + 4-Phospho-L-aspartate (R00480, EC 2.7.2.4). Catalysed by aspartate kinase: MU9_723; bifunctional aspartokinase / homoserine dehydrogenase 1: MU9_836; bifunctional aspartokinase / homoserine dehydrogenase 2: MU9_592.
Step 2: 4-Phospho-L-aspartate => L-Aspartate 4-semialdehyde. L-Aspartate 4-semialdehyde + Orthophosphate + NADP+ <=> 4-Phospho-L-aspartate + NADPH + H+ (R02291, EC 1.2.1.11). Catalysed by aspartate-semialdehyde dehydrogenase: MU9_483.
Step 3: L-Aspartate 4-semialdehyde => (2S,4S)-4-Hydroxy-2,3,4,5-tetrahydrodipicolinate. L-Aspartate 4-semialdehyde + Pyruvate <=> (2S,4S)-4-Hydroxy-2,3,4,5-tetrahydrodipicolinate + H2O (R10147, EC 4.3.3.7). Catalysed by 4-hydroxy-tetrahydrodipicolinate synthase: MU9_2481.
Step 4: (2S,4S)-4-Hydroxy-2,3,4,5-tetrahydrodipicolinate => 2,3,4,5-Tetrahydrodipicolinate. 2,3,4,5-Tetrahydrodipicolinate + NAD+ + H2O <=> (2S,4S)-4-Hydroxy-2,3,4,5-tetrahydrodipicolinate + NADH + H+ (R04198, EC 1.17.1.8). Catalysed by 4-hydroxy-tetrahydrodipicolinate reductase: MU9_855. Alternatively: 2,3,4,5-Tetrahydrodipicolinate + NADP+ + H2O <=> (2S,4S)-4-Hydroxy-2,3,4,5-tetrahydrodipicolinate + NADPH + H+ (R04199, EC 1.17.1.8). Catalysed by 4-hydroxy-tetrahydrodipicolinate reductase: MU9_855.
Step 5: 2,3,4,5-Tetrahydrodipicolinate => N-Succinyl-2-L-amino-6-oxoheptanedioate. Succinyl-CoA + 2,3,4,5-Tetrahydrodipicolinate + H2O <=> CoA + N-Succinyl-2-L-amino-6-oxoheptanedioate (R04365, EC 2.3.1.117). Catalysed by 2,3,4,5-tetrahydropyridine-2,6-dicarboxylate N-succinyltransferase: MU9_930.
Step 6: N-Succinyl-2-L-amino-6-oxoheptanedioate => N-Succinyl-LL-2,6-diaminoheptanedioate. N-Succinyl-LL-2,6-diaminoheptanedioate + 2-Oxoglutarate <=> N-Succinyl-2-L-amino-6-oxoheptanedioate + L-Glutamate (R04475, EC 2.6.1.17). Catalysed by acetylornithine/N-succinyldiaminopimelate aminotransferase: MU9_660.
Step 7: N-Succinyl-LL-2,6-diaminoheptanedioate => LL-2,6-Diaminoheptanedioate. N-Succinyl-LL-2,6-diaminoheptanedioate + H2O <=> Succinate + LL-2,6-Diaminoheptanedioate (R02734, EC 3.5.1.18). Catalysed by succinyl-diaminopimelate desuccinylase: MU9_2466.
Step 8: LL-2,6-Diaminoheptanedioate <=> meso-2,6-Diaminoheptanedioate (R02735, EC 5.1.1.7). Catalysed by diaminopimelate epimerase: MU9_236.
Step 9: meso-2,6-Diaminoheptanedioate => L-Lysine. meso-2,6-Diaminoheptanedioate <=> L-Lysine + CO2 (R00451, EC 4.1.1.20). Catalysed by diaminopimelate decarboxylase: MU9_1261.

Reaction sequence 3 (genes listed for only part of it):
Step 1: L-Aspartate => 4-Phospho-L-aspartate. Reaction R00480 (MU9_723, MU9_836, MU9_592), as in step 1 of reaction sequence 2.
Step 2: 4-Phospho-L-aspartate => L-Aspartate 4-semialdehyde. Reaction R02291 (MU9_483), as in step 2 of reaction sequence 2.
Step 3: L-Aspartate 4-semialdehyde => L-Homoserine. L-Homoserine + NAD+ <=> L-Aspartate 4-semialdehyde + NADH + H+ (R01773, EC 1.1.1.3). Catalysed by bifunctional aspartokinase / homoserine dehydrogenase 1: MU9_836; bifunctional aspartokinase / homoserine dehydrogenase 2: MU9_592. Alternatively: L-Homoserine + NADP+ <=> L-Aspartate 4-semialdehyde + NADPH + H+ (R01775, EC 1.1.1.3). Catalysed by bifunctional aspartokinase / homoserine dehydrogenase 1: MU9_836; bifunctional aspartokinase / homoserine dehydrogenase 2: MU9_592.
Step 4: L-Homoserine => O-Succinyl-L-homoserine. Succinyl-CoA + L-Homoserine <=> CoA + O-Succinyl-L-homoserine (R01777, EC 2.3.1.46). Catalysed by homoserine O-succinyltransferase/O-acetyltransferase: MU9_717.
Step 5: O-Succinyl-L-homoserine => L-Cystathionine. O-Succinyl-L-homoserine + L-Cysteine <=> L-Cystathionine + Succinate (R03260, EC 2.5.1.48). Catalysed by cystathionine gamma-synthase: MU9_591.
Step 6: From the product of step 3: L-Homoserine => O-Phospho-L-homoserine. ATP + L-Homoserine <=> ADP + O-Phospho-L-homoserine (R01771, EC 2.7.1.39). Catalysed by homoserine kinase: MU9_837.
Step 7: O-Phospho-L-homoserine => L-Cystathionine. Reaction R13363. No gene is listed for this step.
Step 8: L-Cystathionine => L-Homocysteine. L-Cystathionine + H2O <=> L-Homocysteine + Ammonia + Pyruvate (R01286, EC 4.4.1.13). Catalysed by cysteine-S-conjugate beta-lyase: MU9_1837, MU9_2184; cysteine-S-conjugate beta-lyase: MU9_2127, MU9_3151.
Step 9: L-Homocysteine => L-Methionine. 5-Methyltetrahydrofolate + L-Homocysteine <=> Tetrahydrofolate + L-Methionine (R00946, EC 2.1.1.13). Catalysed by 5-methyltetrahydrofolate--homocysteine methyltransferase: MU9_720. Alternatively: 5-Methyltetrahydropteroyltri-L-glutamate + L-Homocysteine <=> Tetrahydropteroyltri-L-glutamate + L-Methionine (R04405, EC 2.1.1.14). Catalysed by 5-methyltetrahydropteroyltriglutamate--homocysteine methyltransferase: MU9_753.

Reaction sequence 4:
Step 1: 5-Phospho-alpha-D-ribose 1-diphosphate => 1-(5-Phospho-D-ribosyl)-ATP. 1-(5-Phospho-D-ribosyl)-ATP + Diphosphate <=> ATP + 5-Phospho-alpha-D-ribose 1-diphosphate (R01071, EC 2.4.2.17). Catalysed by ATP phosphoribosyltransferase: MU9_1489.
Step 2: 1-(5-Phospho-D-ribosyl)-ATP => Phosphoribosyl-AMP. 1-(5-Phospho-D-ribosyl)-ATP + H2O <=> Phosphoribosyl-AMP + Diphosphate (R04035, EC 3.6.1.31). Catalysed by phosphoribosyl-AMP cyclohydrolase / phosphoribosyl-ATP pyrophosphohydrolase: MU9_1482.
Step 3: Phosphoribosyl-AMP => 5-(5-Phospho-D-ribosylaminoformimino)-1-(5-phosphoribosyl)-imidazole-4-carboxamide. Phosphoribosyl-AMP + H2O <=> 5-(5-Phospho-D-ribosylaminoformimino)-1-(5-phosphoribosyl)-imidazole-4-carboxamide (R04037, EC 3.5.4.19). Catalysed by phosphoribosyl-AMP cyclohydrolase / phosphoribosyl-ATP pyrophosphohydrolase: MU9_1482.
Step 4: 5-(5-Phospho-D-ribosylaminoformimino)-1-(5-phosphoribosyl)-imidazole-4-carboxamide <=> N-(5'-Phospho-D-1'-ribulosylformimino)-5-amino-1-(5''-phospho-D-ribosyl)-4-imidazolecarboxamide (R04640, EC 5.3.1.16). Catalysed by phosphoribosylformimino-5-aminoimidazole carboxamide ribotide isomerase: MU9_1484.
Step 5: N-(5'-Phospho-D-1'-ribulosylformimino)-5-amino-1-(5''-phospho-D-ribosyl)-4-imidazolecarboxamide => D-erythro-1-(Imidazol-4-yl)glycerol 3-phosphate. N-(5'-Phospho-D-1'-ribulosylformimino)-5-amino-1-(5''-phospho-D-ribosyl)-4-imidazolecarboxamide + L-Glutamine <=> D-erythro-1-(Imidazol-4-yl)glycerol 3-phosphate + 1-(5'-Phosphoribosyl)-5-amino-4-imidazolecarboxamide + L-Glutamate (R04558, EC 4.3.2.10). Catalysed by imidazole glycerol-phosphate synthase subunit HisF: MU9_1483; imidazole glycerol-phosphate synthase subunit HisH: MU9_1485.
Step 6: D-erythro-1-(Imidazol-4-yl)glycerol 3-phosphate => 3-(Imidazol-4-yl)-2-oxopropyl phosphate. D-erythro-1-(Imidazol-4-yl)glycerol 3-phosphate <=> 3-(Imidazol-4-yl)-2-oxopropyl phosphate + H2O (R03457, EC 4.2.1.19). Catalysed by imidazoleglycerol-phosphate dehydratase / histidinol-phosphatase: MU9_1486.
Step 7: 3-(Imidazol-4-yl)-2-oxopropyl phosphate => L-Histidinol phosphate. L-Histidinol phosphate + 2-Oxoglutarate <=> 3-(Imidazol-4-yl)-2-oxopropyl phosphate + L-Glutamate (R03243, EC 2.6.1.9). Catalysed by histidinol-phosphate aminotransferase: MU9_1487, MU9_2713.
Step 8: L-Histidinol phosphate => L-Histidinol. L-Histidinol phosphate + H2O <=> L-Histidinol + Orthophosphate (R03013, EC 3.1.3.15). Catalysed by imidazoleglycerol-phosphate dehydratase / histidinol-phosphatase: MU9_1486; histidinol-phosphatase: MU9_2477.
Step 9: L-Histidinol => L-Histidinal. L-Histidinol + NAD+ <=> L-Histidinal + NADH + H+ (R03012, EC 1.1.1.23). Catalysed by histidinol dehydrogenase: MU9_1488.
Step 10: L-Histidinal => L-Histidine. L-Histidinal + H2O + NAD+ <=> L-Histidine + NADH + H+ (R01163, EC 1.1.1.23). Catalysed by histidinol dehydrogenase: MU9_1488.

Reaction sequence 5:
Step 1: Phosphoenolpyruvate + D-Erythrose 4-phosphate => 2-Dehydro-3-deoxy-D-arabino-heptonate 7-phosphate. Phosphoenolpyruvate + D-Erythrose 4-phosphate + H2O <=> 2-Dehydro-3-deoxy-D-arabino-heptonate 7-phosphate + Orthophosphate (R01826, EC 2.5.1.54). Catalysed by 3-deoxy-7-phosphoheptulonate synthase: MU9_1301, MU9_1408, MU9_2420.
Step 2: 2-Dehydro-3-deoxy-D-arabino-heptonate 7-phosphate => 3-Dehydroquinate. 2-Dehydro-3-deoxy-D-arabino-heptonate 7-phosphate <=> 3-Dehydroquinate + Orthophosphate (R03083, EC 4.2.3.4). Catalysed by 3-dehydroquinate synthase: MU9_408.
Step 3: 3-Dehydroquinate => 3-Dehydroshikimate. 3-Dehydroquinate <=> 3-Dehydroshikimate + H2O (R03084, EC 4.2.1.10). Catalysed by 3-dehydroquinate dehydratase II: MU9_3378.
Step 4: 3-Dehydroshikimate => Shikimate. Shikimate + NADP+ <=> 3-Dehydroshikimate + NADPH + H+ (R02413, EC 1.1.1.25). Catalysed by shikimate dehydrogenase: MU9_273.
Step 5: Shikimate => Shikimate 3-phosphate. ATP + Shikimate <=> ADP + Shikimate 3-phosphate (R02412, EC 2.7.1.71). Catalysed by shikimate kinase: MU9_1285, MU9_409.
Step 6: Shikimate 3-phosphate => 5-O-(1-Carboxyvinyl)-3-phosphoshikimate. Phosphoenolpyruvate + Shikimate 3-phosphate <=> Orthophosphate + 5-O-(1-Carboxyvinyl)-3-phosphoshikimate (R03460, EC 2.5.1.19). Catalysed by 3-phosphoshikimate 1-carboxyvinyltransferase: MU9_1531.
Step 7: 5-O-(1-Carboxyvinyl)-3-phosphoshikimate => Chorismate. 5-O-(1-Carboxyvinyl)-3-phosphoshikimate <=> Chorismate + Orthophosphate (R01714, EC 4.2.3.5). Catalysed by chorismate synthase: MU9_2594.

Reaction sequence 6:
Step 1: Chorismate => Anthranilate. Chorismate + Ammonia <=> Anthranilate + Pyruvate + H2O (R00985, EC 4.1.3.27). Catalysed by anthranilate synthase component I: MU9_2278; anthranilate synthase component II: MU9_2279. Alternatively: Chorismate + L-Glutamine <=> Anthranilate + Pyruvate + L-Glutamate (R00986, EC 4.1.3.27). Catalysed by anthranilate synthase component I: MU9_2278; anthranilate synthase component II: MU9_2279.
Step 2: Anthranilate => N-(5-Phospho-D-ribosyl)anthranilate. N-(5-Phospho-D-ribosyl)anthranilate + Diphosphate <=> Anthranilate + 5-Phospho-alpha-D-ribose 1-diphosphate (R01073, EC 2.4.2.18). Catalysed by anthranilate phosphoribosyltransferase: MU9_2280.
Step 3: N-(5-Phospho-D-ribosyl)anthranilate <=> 1-(2-Carboxyphenylamino)-1-deoxy-D-ribulose 5-phosphate (R03509, EC 5.3.1.24). Catalysed by indole-3-glycerol phosphate synthase / phosphoribosylanthranilate isomerase: MU9_2281.
Step 4: 1-(2-Carboxyphenylamino)-1-deoxy-D-ribulose 5-phosphate => Indoleglycerol phosphate. 1-(2-Carboxyphenylamino)-1-deoxy-D-ribulose 5-phosphate <=> Indoleglycerol phosphate + CO2 + H2O (R03508, EC 4.1.1.48). Catalysed by indole-3-glycerol phosphate synthase / phosphoribosylanthranilate isomerase: MU9_2281.
Step 5: Indoleglycerol phosphate => L-Tryptophan. L-Serine + Indoleglycerol phosphate <=> L-Tryptophan + D-Glyceraldehyde 3-phosphate + H2O (R02722, EC 4.2.1.20). Catalysed by tryptophan synthase alpha chain: MU9_2283; tryptophan synthase beta chain: MU9_2282.

Reaction sequence 7:
Step 1: Glycerone phosphate <=> D-Glyceraldehyde 3-phosphate. D-Glyceraldehyde 3-phosphate <=> Glycerone phosphate (R01015, EC 5.3.1.1). Catalysed by triosephosphate isomerase (TIM): MU9_572.
Step 2: D-Glyceraldehyde 3-phosphate <=> 3-Phospho-D-glyceroyl phosphate. D-Glyceraldehyde 3-phosphate + Orthophosphate + NAD+ <=> 3-Phospho-D-glyceroyl phosphate + NADH + H+ (R01061, EC 1.2.1.12). Catalysed by glyceraldehyde 3-phosphate dehydrogenase (phosphorylating): MU9_2337.
Step 3: 3-Phospho-D-glyceroyl phosphate <=> 3-Phospho-D-glycerate. ATP + 3-Phospho-D-glycerate <=> ADP + 3-Phospho-D-glyceroyl phosphate (R01512, EC 2.7.2.3). Catalysed by phosphoglycerate kinase: MU9_1174.
Step 4: 3-Phospho-D-glycerate <=> 2-Phospho-D-glycerate. 2-Phospho-D-glycerate <=> 3-Phospho-D-glycerate (R01518, EC 5.4.2.11). Catalysed by 2,3-bisphosphoglycerate-dependent phosphoglycerate mutase: MU9_1409; 2,3-bisphosphoglycerate-dependent phosphoglycerate mutase: MU9_832.
Step 5: 2-Phospho-D-glycerate <=> Phosphoenolpyruvate. 2-Phospho-D-glycerate <=> Phosphoenolpyruvate + H2O (R00658, EC 4.2.1.11). Catalysed by enolase 1/2/3: MU9_1162.
Step 6: Phosphoenolpyruvate => Pyruvate. ATP + Pyruvate <=> ADP + Phosphoenolpyruvate (R00200, EC 2.7.1.40). Catalysed by pyruvate kinase: MU9_2065, MU9_2406.

Reaction sequence 8:
Step 1: L-Glutamate => N-Acetyl-L-glutamate. Acetyl-CoA + L-Glutamate <=> CoA + N-Acetyl-L-glutamate (R00259, EC 2.3.1.1). Catalysed by amino-acid N-acetyltransferase: MU9_912.
Step 2: N-Acetyl-L-glutamate => N-Acetyl-L-glutamate 5-phosphate. ATP + N-Acetyl-L-glutamate <=> ADP + N-Acetyl-L-glutamate 5-phosphate (R02649, EC 2.7.2.8). Catalysed by acetylglutamate kinase: MU9_599.
Step 3: N-Acetyl-L-glutamate 5-phosphate => N-Acetyl-L-glutamate 5-semialdehyde. N-Acetyl-L-glutamate 5-semialdehyde + Orthophosphate + NADP+ <=> N-Acetyl-L-glutamate 5-phosphate + NADPH + H+ (R03443, EC 1.2.1.38). Catalysed by N-acetyl-gamma-glutamyl-phosphate reductase: MU9_598.
Step 4: N-Acetyl-L-glutamate 5-semialdehyde => N-Acetylornithine. N-Acetylornithine + 2-Oxoglutarate <=> N-Acetyl-L-glutamate 5-semialdehyde + L-Glutamate (R02283, EC 2.6.1.11). Catalysed by acetylornithine/N-succinyldiaminopimelate aminotransferase: MU9_660.
Step 5: N-Acetylornithine => L-Ornithine. N-Acetylornithine + H2O <=> Acetate + L-Ornithine (R00669, EC 3.5.1.16). Catalysed by acetylornithine deacetylase: MU9_597.

Reaction sequence 9:
Step 1: D-Fructose 6-phosphate + D-Glyceraldehyde 3-phosphate <=> D-Erythrose 4-phosphate + D-Xylulose 5-phosphate (R01067, EC 2.2.1.1). Catalysed by transketolase: MU9_1171.
Step 2: D-Erythrose 4-phosphate + D-Fructose 6-phosphate <=> Sedoheptulose 7-phosphate + D-Glyceraldehyde 3-phosphate. Sedoheptulose 7-phosphate + D-Glyceraldehyde 3-phosphate <=> D-Erythrose 4-phosphate + D-Fructose 6-phosphate (R08575, EC 2.2.1.2). Catalysed by transaldolase: MU9_840.
Step 3: Sedoheptulose 7-phosphate + D-Glyceraldehyde 3-phosphate <=> D-Ribose 5-phosphate + D-Xylulose 5-phosphate (R01641, EC 2.2.1.1). Catalysed by transketolase: MU9_1171.
Step 4: D-Xylulose 5-phosphate <=> D-Ribulose 5-phosphate. D-Ribulose 5-phosphate <=> D-Xylulose 5-phosphate (R01529, EC 5.1.3.1). Catalysed by ribulose-phosphate 3-epimerase: MU9_405.
Step 5: D-Ribulose 5-phosphate <=> D-Ribose 5-phosphate. D-Ribose 5-phosphate <=> D-Ribulose 5-phosphate (R01056, EC 5.3.1.6). Catalysed by ribose 5-phosphate isomerase A: MU9_3027.

Reaction sequence 10:
Step 1: 3-Phospho-D-glycerate <=> 3-Phosphonooxypyruvate. 3-Phospho-D-glycerate + NAD+ <=> 3-Phosphonooxypyruvate + NADH + H+ (R01513, EC 1.1.1.95). Catalysed by D-3-phosphoglycerate dehydrogenase / 2-oxoglutarate reductase: MU9_3026.
Step 2: 3-Phosphonooxypyruvate <=> O-Phospho-L-serine. O-Phospho-L-serine + 2-Oxoglutarate <=> 3-Phosphonooxypyruvate + L-Glutamate (R04173, EC 2.6.1.52). Catalysed by phosphoserine aminotransferase: MU9_1530.
Step 3: O-Phospho-L-serine => L-Serine. O-Phospho-L-serine + H2O <=> L-Serine + Orthophosphate (R00582, EC 3.1.3.3). Catalysed by phosphoserine phosphatase: MU9_822.

Reaction sequence 11:
Step 1: Chorismate <=> Prephenate (R01715, EC 5.4.99.5). Catalysed by chorismate mutase / prephenate dehydratase: MU9_1305; chorismate mutase / prephenate dehydrogenase: MU9_1302.
Step 2: Prephenate => Phenylpyruvate. Prephenate <=> Phenylpyruvate + H2O + CO2 (R01373, EC 4.2.1.51). Catalysed by chorismate mutase / prephenate dehydratase: MU9_1305.
Step 3: Phenylpyruvate => L-Phenylalanine. L-Phenylalanine + 2-Oxoglutarate <=> Phenylpyruvate + L-Glutamate (R00694, EC 2.6.1.1, 2.6.1.57, 2.6.1.9). Catalysed by aspartate aminotransferase: MU9_1551; histidinol-phosphate aminotransferase: MU9_1487, MU9_2713; aromatic-amino-acid transaminase: MU9_740.

Reaction sequence 12:
Step 1: Chorismate => Prephenate. Reaction R01715 (MU9_1305, MU9_1302), as in step 1 of reaction sequence 11.
Step 2: Prephenate => 3-(4-Hydroxyphenyl)pyruvate. Prephenate + NAD+ <=> 3-(4-Hydroxyphenyl)pyruvate + CO2 + NADH + H+ (R01728, EC 1.3.1.12). Catalysed by chorismate mutase / prephenate dehydrogenase: MU9_1302.
Step 3: 3-(4-Hydroxyphenyl)pyruvate => L-Tyrosine. L-Tyrosine + 2-Oxoglutarate <=> 3-(4-Hydroxyphenyl)pyruvate + L-Glutamate (R00734, EC 2.6.1.1, 2.6.1.57, 2.6.1.9). Catalysed by aspartate aminotransferase: MU9_1551; histidinol-phosphate aminotransferase: MU9_1487, MU9_2713; aromatic-amino-acid transaminase: MU9_740.

Reaction sequence 13:
Step 1: Oxaloacetate + Acetyl-CoA => Citrate. Citrate + CoA <=> Acetyl-CoA + H2O + Oxaloacetate (R00351, EC 2.3.3.1, 2.3.3.5). Catalysed by citrate synthase: MU9_1381; 2-methylcitrate synthase: MU9_2232.
Step 2: Citrate => Isocitrate. Citrate <=> cis-Aconitate + H2O (R01325, EC 4.2.1.3). Catalysed by aconitate hydratase: MU9_2267; aconitate hydratase 2 / 2-methylisocitrate dehydratase: MU9_3034. Then: Isocitrate <=> cis-Aconitate + H2O (R01900, EC 4.2.1.3). Catalysed by aconitate hydratase: MU9_2267; aconitate hydratase 2 / 2-methylisocitrate dehydratase: MU9_3034. Alternatively: Citrate <=> Isocitrate (R01324, EC 4.2.1.3). Catalysed by aconitate hydratase: MU9_2267; aconitate hydratase 2 / 2-methylisocitrate dehydratase: MU9_3034.
Step 3: Isocitrate => 2-Oxoglutarate. Isocitrate + NADP+ <=> Oxalosuccinate + NADPH + H+ (R01899, EC 1.1.1.42). Catalysed by isocitrate dehydrogenase: MU9_2694. Then: Oxalosuccinate <=> 2-Oxoglutarate + CO2 (R00268, EC 1.1.1.42). Catalysed by isocitrate dehydrogenase: MU9_2694. Alternatively: Isocitrate + NADP+ <=> 2-Oxoglutarate + CO2 + NADPH + H+ (R00267, EC 1.1.1.42). Catalysed by isocitrate dehydrogenase: MU9_2694.

Reaction sequence 14:
Step 1: L-Glutamate => L-Glutamyl 5-phosphate. ATP + L-Glutamate <=> ADP + L-Glutamyl 5-phosphate (R00239, EC 2.7.2.11). Catalysed by glutamate 5-kinase: MU9_1283.
Step 2: L-Glutamyl 5-phosphate => L-Glutamate 5-semialdehyde. L-Glutamate 5-semialdehyde + Orthophosphate + NADP+ <=> L-Glutamyl 5-phosphate + NADPH + H+ (R03313, EC 1.2.1.41). Catalysed by glutamate-5-semialdehyde dehydrogenase: MU9_1284.
Step 3: L-Glutamate 5-semialdehyde => (S)-1-Pyrroline-5-carboxylate. L-Glutamate 5-semialdehyde <=> (S)-1-Pyrroline-5-carboxylate + H2O (R03314). Non-enzymatic.
Step 4: (S)-1-Pyrroline-5-carboxylate => L-Proline. L-Proline + NADP+ <=> (S)-1-Pyrroline-5-carboxylate + NADPH + H+ (R01251, EC 1.5.1.2). Catalysed by pyrroline-5-carboxylate reductase: MU9_2604.

Reaction sequence 15:
Step 1: Carbamoyl phosphate + L-Ornithine => L-Citrulline. Carbamoyl phosphate + L-Ornithine <=> Orthophosphate + L-Citrulline (R01398, EC 2.1.3.3). Catalysed by ornithine carbamoyltransferase: MU9_146.
Step 2: L-Citrulline + L-Aspartate => N-(L-Arginino)succinate. ATP + L-Citrulline + L-Aspartate <=> AMP + Diphosphate + N-(L-Arginino)succinate (R01954, EC 6.3.4.5). Catalysed by argininosuccinate synthase: MU9_600.
Step 3: N-(L-Arginino)succinate => L-Arginine + Fumarate. N-(L-Arginino)succinate <=> Fumarate + L-Arginine (R01086, EC 4.3.2.1). Catalysed by argininosuccinate lyase: MU9_601.

Reaction sequence 16:
Step 1: L-Serine => O-Acetyl-L-serine. L-Serine + Acetyl-CoA <=> O-Acetyl-L-serine + CoA (R00586, EC 2.3.1.30). Catalysed by serine O-acetyltransferase: MU9_553.
Step 2: O-Acetyl-L-serine + Hydrogen sulfide => L-Cysteine. O-Acetyl-L-serine + Hydrogen sulfide <=> L-Cysteine + Acetate (R00897, EC 2.5.1.47). Catalysed by cysteine synthase: MU9_2870, MU9_3234.

Reaction sequence 17 (genes listed for only part of it):
Step 1: L-Methionine => S-Adenosyl-L-methionine. Orthophosphate + Diphosphate + S-Adenosyl-L-methionine <=> ATP + L-Methionine + H2O (R00177, EC 2.5.1.6). Catalysed by S-adenosylmethionine synthetase: MU9_3096.
Step 2: S-Adenosyl-L-methionine => S-Adenosyl-L-homocysteine. Reaction R10404. No gene is listed for this step.
Step 3: S-Adenosyl-L-homocysteine => S-Ribosyl-L-homocysteine. S-Adenosyl-L-homocysteine + H2O <=> S-Ribosyl-L-homocysteine + Adenine (R00194, EC 3.2.2.9). Catalysed by adenosylhomocysteine nucleosidase: MU9_1155.
Step 4: S-Ribosyl-L-homocysteine => L-Homocysteine. S-Ribosyl-L-homocysteine <=> (S)-4,5-Dihydroxypentane-2,3-dione + L-Homocysteine (R01291, EC 4.4.1.21). Catalysed by S-ribosylhomocysteine lyase: MU9_1293.
Step 5: L-Homocysteine => L-Cystathionine. Reaction R10305. No gene is listed for this step.
Step 6: L-Cystathionine => L-Cysteine. L-Cystathionine + H2O <=> L-Cysteine + Ammonia + 2-Oxobutanoate (R01001, EC 4.4.1.1). Catalysed by cystathionine gamma-lyase: MU9_384.

Reaction sequence 18 (genes listed for only part of it):
Step 1: Pyruvate => (R)-2-Methylmalate. Reaction R07399. No gene is listed for this step.
Step 2: (R)-2-Methylmalate => 2-Methylmaleate. (R)-2-Methylmalate <=> 2-Methylmaleate + H2O (R03896, EC 4.2.1.35). Catalysed by 3-isopropylmalate/(R)-2-methylmalate dehydratase large subunit: MU9_3075; 3-isopropylmalate/(R)-2-methylmalate dehydratase small subunit: MU9_3076.
Step 3: 2-Methylmaleate => D-erythro-3-Methylmalate. 2-Methylmaleate + H2O <=> D-erythro-3-Methylmalate (R03898, EC 4.2.1.35). Catalysed by 3-isopropylmalate/(R)-2-methylmalate dehydratase large subunit: MU9_3075; 3-isopropylmalate/(R)-2-methylmalate dehydratase small subunit: MU9_3076.
Step 4: D-erythro-3-Methylmalate => 2-Oxobutanoate. 2-Oxobutanoate + CO2 + NADH + H+ <=> D-erythro-3-Methylmalate + NAD+ (R00994, EC 1.1.1.85). Catalysed by 3-isopropylmalate dehydrogenase: MU9_3074.

Reaction sequence 19 (genes listed for only part of it):
Step 1: D-Ribulose 5-phosphate + Formaldehyde <=> D-arabino-Hex-3-ulose 6-phosphate. Reaction R05338. No gene is listed for this step.
Step 2: D-arabino-Hex-3-ulose 6-phosphate <=> D-Fructose 6-phosphate. Reaction R05339. No gene is listed for this step.
Step 3: D-Fructose 6-phosphate <=> D-Fructose 1,6-bisphosphate. ATP + D-Fructose 6-phosphate <=> ADP + D-Fructose 1,6-bisphosphate (R00756, EC 2.7.1.11). Catalysed by 6-phosphofructokinase 1: MU9_571.
Step 4: D-Fructose 1,6-bisphosphate <=> D-Glyceraldehyde 3-phosphate. D-Fructose 1,6-bisphosphate <=> Glycerone phosphate + D-Glyceraldehyde 3-phosphate (R01068, EC 4.1.2.13). Catalysed by fructose-bisphosphate aldolase, class II: MU9_1175, MU9_92; fructose-bisphosphate aldolase, class I: MU9_2518.

Further reactions:
  N-Acetyl-L-citrulline => L-Citrulline. N-Acetyl-L-citrulline + H2O <=> Acetate + L-Citrulline (R09107, EC 3.5.1.16). Catalysed by acetylornithine deacetylase: MU9_597.
  L-2-Amino-6-oxoheptanedioate => meso-2,6-Diaminoheptanedioate. meso-2,6-Diaminoheptanedioate + NADP+ + H2O <=> L-2-Amino-6-oxoheptanedioate + Ammonia + NADPH + H+ (R02755, EC 1.4.1.16). Catalysed by diaminopimelate dehydrogenase: MU9_1099.
  L-Threonine => 2-Oxobutanoate. L-Threonine <=> 2-Oxobutanoate + Ammonia (R00996, EC 4.3.1.19). Catalysed by threonine dehydratase: MU9_263, MU9_2850.
  O-Phospho-L-homoserine => L-Threonine. O-Phospho-L-homoserine + H2O <=> L-Threonine + Orthophosphate (R01466, EC 4.2.3.1). Catalysed by threonine synthase: MU9_838.
  Prephenate => L-Arogenate. Oxaloacetate + L-Arogenate <=> L-Aspartate + Prephenate (R01731, EC 2.6.1.57). Catalysed by aromatic-amino-acid transaminase: MU9_740.
  L-Arogenate => L-Phenylalanine. L-Arogenate <=> L-Phenylalanine + H2O + CO2 (R00691, EC 4.2.1.51). Catalysed by chorismate mutase / prephenate dehydratase: MU9_1305.
  D-Ribose 5-phosphate => 5-Phospho-alpha-D-ribose 1-diphosphate. ATP + D-Ribose 5-phosphate <=> AMP + 5-Phospho-alpha-D-ribose 1-diphosphate (R01049, EC 2.7.6.1). Catalysed by ribose-phosphate pyrophosphokinase: MU9_1987.
  3-Methyl-2-oxobutanoic acid => alpha-Isopropylmalate. alpha-Isopropylmalate + CoA <=> Acetyl-CoA + 3-Methyl-2-oxobutanoic acid + H2O (R01213, EC 2.3.3.13). Catalysed by 2-isopropylmalate synthase: MU9_3073.
  alpha-Isopropylmalate => (2R,3S)-3-Isopropylmalate. (2R,3S)-3-Isopropylmalate <=> alpha-Isopropylmalate (R10170, EC 4.2.1.33). Catalysed by 3-isopropylmalate/(R)-2-methylmalate dehydratase large subunit: MU9_3075; 3-isopropylmalate/(R)-2-methylmalate dehydratase small subunit: MU9_3076.
  (2R,3S)-3-Isopropylmalate => 4-Methyl-2-oxopentanoate. (2R,3S)-3-Isopropylmalate + NAD+ <=> 4-Methyl-2-oxopentanoate + CO2 + NADH + H+ (R10052, EC 1.1.1.85). Catalysed by 3-isopropylmalate dehydrogenase: MU9_3074.
  L-Aspartate <=> Oxaloacetate. L-Aspartate + 2-Oxoglutarate <=> Oxaloacetate + L-Glutamate (R00355, EC 2.6.1.1). Catalysed by aspartate aminotransferase: MU9_1551.
  L-Aspartate => L-Asparagine. ATP + L-Aspartate + Ammonia <=> AMP + Diphosphate + L-Asparagine (R00483, EC 6.3.1.1). Catalysed by aspartate--ammonia ligase: MU9_462.
  L-Glutamate => L-Glutamine. ATP + L-Glutamate + Ammonia <=> ADP + Orthophosphate + L-Glutamine (R00253, EC 6.3.1.2). Catalysed by glutamine synthetase: MU9_612.
  L-Glutamine => L-Glutamate. 2 L-Glutamate + NADP+ <=> L-Glutamine + 2-Oxoglutarate + NADPH + H+ (R00114, EC 1.4.1.13). Catalysed by glutamate synthase (NADPH) large chain: MU9_3328; glutamate synthase (NADPH) small chain: MU9_3329.
  L-Threonine <=> Glycine. L-Threonine <=> Glycine + Acetaldehyde (R00751, EC 4.1.2.48). Catalysed by threonine aldolase: MU9_2135.
  Glycine <=> L-Serine. 5,10-Methylenetetrahydrofolate + Glycine + H2O <=> Tetrahydrofolate + L-Serine (R00945, EC 2.1.2.1). Catalysed by glycine hydroxymethyltransferase: MU9_1692.
  L-Serine => Pyruvate. L-Serine <=> Pyruvate + Ammonia (R00220, EC 4.3.1.17, 4.3.1.19). Catalysed by L-serine dehydratase: MU9_1495, MU9_1937; threonine dehydratase: MU9_263, MU9_2850.
  2-Oxoglutarate <=> L-Glutamate. L-Alanine + 2-Oxoglutarate <=> Pyruvate + L-Glutamate (R00258, EC 2.6.1.2). Catalysed by alanine-synthesizing transaminase: MU9_2560.
  (S)-1-Pyrroline-5-carboxylate => L-Proline. L-Proline + NAD+ <=> (S)-1-Pyrroline-5-carboxylate + NADH + H+ (R01248, EC 1.5.1.2). Catalysed by pyrroline-5-carboxylate reductase: MU9_2604.
  O-Phospho-L-serine => L-Cysteine. O-Phospho-L-serine + Hydrogen sulfide <=> L-Cysteine + Orthophosphate (R07274, EC 2.5.1.47). Catalysed by cysteine synthase: MU9_2870, MU9_3234.
  O-Acetyl-L-serine => S-Sulfo-L-cysteine. O-Acetyl-L-serine + Thiosulfate <=> S-Sulfo-L-cysteine + Acetate (R03132, EC 2.5.1.144). Catalysed by S-sulfo-L-cysteine synthase (O-acetyl-L-serine-dependent): MU9_1728.
  L-Histidinol => L-Histidine. L-Histidinol + 2 NAD+ + H2O <=> L-Histidine + 2 NADH + 2 H+ (R01158, EC 1.1.1.23). Catalysed by histidinol dehydrogenase: MU9_1488.
  L-Leucine <=> 4-Methyl-2-oxopentanoate. L-Leucine + 2-Oxoglutarate <=> 4-Methyl-2-oxopentanoate + L-Glutamate (R01090, EC 2.6.1.42). Catalysed by branched-chain amino acid aminotransferase: MU9_265.

The pathway described above: Biosynthesis of amino acids - Morganella morganii
KEGG pathway mmk01230
Class: Pathway map

This map presents a modular architecture of the biosynthesis pathways of twenty amino acids, which may be viewed as consisting of the core part and its extensions. The core part is the KEGG module for conversion of three-carbon compounds from glyceraldehyde-3P to pyruvate, together with the pathways around serine and glycine. This KEGG module is the most conserved one in the KEGG MODULE database and is found in almost all the completely sequenced genomes. The extensions are the pathways containing the reaction modules RM001, RM033, RM032, and RM002 for biosynthesis of branched-chain amino acids (left) and basic amino acids (bottom), and the pathways for biosynthesis of histidine and aromatic amino acids (top right). It is interesting to note that the so-called essential amino acids that cannot be synthesized in human and other organisms generally appear in these extensions. Furthermore, the bottom extension of basic amino acids appears to be most divergent containing multiple pathways for lysine biosynthesis and multiple gene sets for arginine biosynthesis.

Modules complete in this genome:
  Lysine biosynthesis, DAP dehydrogenase pathway, aspartate => lysine (M00526)
  Valine/isoleucine biosynthesis, pyruvate => valine / 2-oxobutanoate => isoleucine (M00019)
  Serine biosynthesis, glycerate-3P => serine (M00020)
  Cysteine biosynthesis, serine => cysteine (M00021)
  Shikimate pathway, phosphoenolpyruvate + erythrose-4P => chorismate (M00022)
  Tryptophan biosynthesis, chorismate => tryptophan (M00023)
  Phenylalanine biosynthesis, chorismate => phenylpyruvate => phenylalanine (M00024)
  Tyrosine biosynthesis, chorismate => HPP => tyrosine (M00025)
  Histidine biosynthesis, PRPP => histidine (M00026)
  Ornithine biosynthesis, glutamate => ornithine (M00028)
  Citrate cycle, first carbon oxidation, oxaloacetate => 2-oxoglutarate (M00010)
  Glycolysis, core module involving three-carbon compounds (M00002)
  PRPP biosynthesis, ribose-5P => PRPP (M00005)
  Pentose phosphate pathway, non-oxidative phase, fructose-6P => ribose-5P (M00007)
  Proline biosynthesis, glutamate => proline (M00015)
  Lysine biosynthesis, succinyl-DAP pathway, aspartate => lysine (M00016)
  Methionine biosynthesis, aspartate => homoserine => methionine (M00017)
  Threonine biosynthesis, aspartate => homoserine => threonine (M00018)
  Isoleucine biosynthesis, threonine => 2-oxobutanoate => isoleucine (M00570)
  Leucine biosynthesis, 2-oxoisovalerate => 2-oxoisocaproate (M00432)
  Arginine biosynthesis, ornithine => arginine (M00844)
